One subsystem of Path2Models BMID000000140662, a genome-scale metabolic model of Clostridium botulinum (strain Langeland / NCTC 10281 / Type F): 2 reactions and 8 genes.
The model assigns no subsystems; reactions are grouped by the KEGG pathway of their KEGG reaction, so a group may be only a fragment of its pathway. Arrows are two-way because the pipeline did not curate directions.

1. D-alanine:D-alanine ligase (ADP-forming), EC 6.3.2.4
   H(+) + D-alanyl-D-alanine + ADP + phosphate <=> 2 D-alanine zwitterion + ATP  (intracellular)
   Genes: CLI_0538 or MetaCyc_GJIE_517_MONOMER
   KEGG R01150

2. alanine racemase, EC 5.1.1.1
   D-alanine zwitterion <=> L-alanine zwitterion  (intracellular)
   Genes: CLI_1734 or CLI_3582 or MetaCyc_GJIE_2015_MONOMER or MetaCyc_GJIE_2044_MONOMER or MetaCyc_GJIE_1710_MONOMER or MetaCyc_GJIE_3547_MONOMER
   KEGG R00401

Genes: CLI_0538, MetaCyc_GJIE_517_MONOMER, CLI_1734, CLI_3582, MetaCyc_GJIE_2015_MONOMER, MetaCyc_GJIE_2044_MONOMER, MetaCyc_GJIE_1710_MONOMER, MetaCyc_GJIE_3547_MONOMER

Subsystem: D-Alanine metabolism